One subsystem of Bproducta.tcds.top4.gramPosN.cim8.manual (NoraBeier/cAAMsGEMs_of_SIHUMIx), a genome-scale metabolic model of an organism or community that the file does not name: 12 reactions and 8 genes.
The model file names no subsystems; reactions are grouped by the subsystem or pathway that their identifiers have in BiGG, VMH, KEGG or MetaCyc, so a group may be only a fragment of its pathway.

- H2O + Thiamin -> 4-Amino-5-hydroxymethyl-2-methylpyrimidine + 4-Methyl-5-(2-hydroxyethyl)-thiazole + H+ in the cytosol. Aminopyrimidine aminohydrolase, no gene assigned.
- ATP + GTP -> AMP + Guanosine 3'-diphosphate 5'-triphosphate + H+ in the cytosol. ATP:GTP 3'-diphosphotransferase (EC 2.7.6.5), encoded by lcl_CP039126_1_prot_QMW81458_1_3418.
- 6-hydroxymethyl dihydropterin + ATP -> 6-hydroxymethyl-dihydropterin pyrophosphate + AMP + H+ in the cytosol. 6-hydroxymethyl-dihydropterin pyrophosphokinase, no gene assigned.
- Nicotinate D-ribonucleoside + Phosphate <-> Nicotinate + Alpha-D-Ribose 1-phosphate + H+ in the cytosol. Nucleotide phosphatase, encoded by lcl_CP039126_1_prot_QMW76711_1_674.
- Phosphate + N Ribosylnicotinamide <-> Nicotinamide + Alpha-D-Ribose 1-phosphate + H+ in the cytosol. Purine-nucleoside phosphorylase, encoded by lcl_CP039126_1_prot_QMW76711_1_674.
- Fe2+ + Staphyloferrin A <-> Iron bound extracellular staphyloferrin A in the extracellular space. Staphyloferrin A Mediated Iron Acquisition, encoded by lcl_CP039126_1_prot_QMW79691_1_3943.
- Fe2+ + Staphyloferrin B <-> Iron bound extracellular staphyloferrin B in the extracellular space. Staphyloferrin B Mediated Iron Acquisition, encoded by lcl_CP039126_1_prot_QMW79691_1_3943.
- Hydrogen peroxide + Reduced thioredoxin -> 2 H2O + Oxidized thioredoxin in the cytosol. Hydrogen peroxide reductase (thioredoxin) (EC 1.11.1.15, 1.11.1.16), encoded by lcl_CP039126_1_prot_QMW76421_1_348 or lcl_CP039126_1_prot_QMW78669_1_2826 or lcl_CP039126_1_prot_QMW78868_1_3051 or lcl_CP039126_1_prot_QMW78974_1_3165 or (lcl_CP039126_1_prot_QMW76421_1_348 and lcl_CP039126_1_prot_QMW78974_1_3165) or (lcl_CP039126_1_prot_QMW78669_1_2826 and lcl_CP039126_1_prot_QMW78868_1_3051) or (lcl_CP039126_1_prot_QMW78868_1_3051 and lcl_CP039126_1_prot_QMW78974_1_3165).
- ATP + L-Cysteine + 1-deoxy-D-xylulose 5-phosphate + L-Tyrosine -> 4-Hydroxy-benzyl alcohol + 4-Methyl-5-(2-phosphoethyl)-thiazole + L-Alanine + AMP + CO2 + H2O + Diphosphate + H+ in the cytosol. Thiazole phosphate synthesis, no gene assigned.
- ATP + CoA + O-Succinylbenzoate -> AMP + Diphosphate + O-Succinylbenzoyl-CoA in the cytosol. O-succinylbenzoate-CoA ligase, no gene assigned.
- N-Lipoyl gcvh-L protein + NAD+ -> N-Lipoyl ADP-ribose gcvh-L protein + Nicotinamide in the cytosol. GcvH-L complex ADP ribosylation, no gene assigned.
- N-Lipoyl ADP-ribose gcvh-L protein + H2O -> ADPribose + N-Lipoyl gcvh-L protein + H+ in the cytosol. GcvH-L complex reverse ADP ribosylation, encoded by lcl_CP039126_1_prot_QMW81304_1_978.

Genes: lcl_CP039126_1_prot_QMW81304_1_978, lcl_CP039126_1_prot_QMW81458_1_3418, lcl_CP039126_1_prot_QMW76711_1_674, lcl_CP039126_1_prot_QMW79691_1_3943, lcl_CP039126_1_prot_QMW76421_1_348, lcl_CP039126_1_prot_QMW78669_1_2826, lcl_CP039126_1_prot_QMW78868_1_3051, lcl_CP039126_1_prot_QMW78974_1_3165

Subsystem: Cofactor and Prosthetic Group Metabolism